Riboflavin metabolism - Gordonia sp. X0973
KEGG pathway goo00740
Organism: Gordonia sp. X0973 (Prokaryotes > Bacteria > Actinomycetota > Gordonia)
Derived from the reference map by orthology, which does not show that the pathway is active here.
Only part of this genome's gene assignments is listed here.
Class: Metabolism > Metabolism of cofactors and vitamins

Reactions
* 2,5-Diamino-6-(5-phospho-D-ribosylamino)pyrimidin-4(3H)-one => 5-Amino-6-(5'-phosphoribosylamino)uracil. 2,5-Diamino-6-(5-phospho-D-ribosylamino)pyrimidin-4(3H)-one + H2O <=> 5-Amino-6-(5'-phosphoribosylamino)uracil + Ammonia (R03459, EC 3.5.4.26). Catalysed by diaminohydroxyphosphoribosylaminopyrimidine deaminase / 5-amino-6-(5-phosphoribosylamino)uracil reductase: ribD (HUN08_08905).
* 5-Amino-6-(5'-phosphoribosylamino)uracil => 5-Amino-6-(5'-phospho-D-ribitylamino)uracil. 5-Amino-6-(5'-phospho-D-ribitylamino)uracil + NADP+ <=> 5-Amino-6-(5'-phosphoribosylamino)uracil + NADPH + H+ (R03458, EC 1.1.1.193). Catalysed by diaminohydroxyphosphoribosylaminopyrimidine deaminase / 5-amino-6-(5-phosphoribosylamino)uracil reductase: ribD.
